A KEGG organism pathway
Organism: Agrococcus sp. SL85 (Prokaryotes > Bacteria > Actinomycetota > Agrococcus)
Derived from the reference map by orthology, which does not show that the pathway is active here.
Only part of this genome's gene assignments is listed here.

Reactions:
L-Tyrosine => L-Tyrosyl-tRNA(Tyr). ATP + L-Tyrosine + tRNA(Tyr) <=> AMP + Diphosphate + L-Tyrosyl-tRNA(Tyr) (R02918, EC 6.1.1.1). Catalysed by tyrosyl-tRNA synthetase: tyrS (OVA14_00015).
L-Arginine => L-Arginyl-tRNA(Arg). ATP + L-Arginine + tRNA(Arg) <=> AMP + Diphosphate + L-Arginyl-tRNA(Arg) (R03646, EC 6.1.1.19). Catalysed by arginyl-tRNA synthetase: argS (OVA14_00750).
L-Asparaginyl-tRNA(Asn) => L-Aspartyl-tRNA(Asn). L-Asparaginyl-tRNA(Asn) + L-Glutamate + Orthophosphate + ADP <=> L-Aspartyl-tRNA(Asn) + L-Glutamine + ATP + H2O (R04212, EC 6.3.5.6). Catalysed by aspartyl-tRNA(Asn)/glutamyl-tRNA(Gln) amidotransferase subunit B: gatB (OVA14_09970); aspartyl-tRNA(Asn)/glutamyl-tRNA(Gln) amidotransferase subunit C: gatC (OVA14_09960).
Glutaminyl-tRNA => L-Glutamyl-tRNA(Gln). Glutaminyl-tRNA + L-Glutamate + Orthophosphate + ADP <=> L-Glutamyl-tRNA(Gln) + L-Glutamine + ATP + H2O (R03905, EC 6.3.5.7). Catalysed by aspartyl-tRNA(Asn)/glutamyl-tRNA(Gln) amidotransferase subunit B: gatB; aspartyl-tRNA(Asn)/glutamyl-tRNA(Gln) amidotransferase subunit C: gatC.
L-Serine => L-Seryl-tRNA(Ser). ATP + L-Serine + tRNA(Ser) <=> AMP + Diphosphate + L-Seryl-tRNA(Ser) (R03662, EC 6.1.1.11). Catalysed by seryl-tRNA synthetase: serS (OVA14_06135).
L-Tryptophan => L-Tryptophanyl-tRNA(Trp). ATP + L-Tryptophan + tRNA(Trp) <=> AMP + Diphosphate + L-Tryptophanyl-tRNA(Trp) (R03664, EC 6.1.1.2). Catalysed by tryptophanyl-tRNA synthetase: trpS (OVA14_07420).
L-Glutamate => L-Glutamyl-tRNA(Glu). tRNA(Glu) + L-Glutamate + ATP <=> L-Glutamyl-tRNA(Glu) + Diphosphate + AMP (R05578, EC 6.1.1.17). Catalysed by glutamyl-tRNA synthetase: gltX (OVA14_08325).
L-Serine => L-Seryl-tRNA(Sec). ATP + L-Serine + tRNA(Sec) <=> AMP + Diphosphate + L-Seryl-tRNA(Sec) (R08218, EC 6.1.1.11). Catalysed by seryl-tRNA synthetase: serS.

Name of this pathway: Aminoacyl-tRNA biosynthesis - Agrococcus sp. SL85
KEGG pathway agrs00970
Class: Genetic Information Processing > Translation
